82135.84 (emmamglass/bacterialvaginosis_interactions): Valine, leucine and isoleucine degradation
Organism: Fannyhessea vaginae
5 reactions and 3 genes.
The model file names no subsystems; reactions are grouped by the subsystem or pathway that their identifiers have in BiGG, VMH, KEGG or MetaCyc, so a group may be only a fragment of its pathway.
Gene identifiers with a prefix, such as ols:Olsu_1384, appear to be sequence matches in KEGG and can belong to other species.

- L-Valine + 2-Oxoglutarate <=> 3-Methyl-2-oxobutanoate + L-Glutamate in the cytosol. Valine Transaminase (EC 2.6.1.42, 2.6.1.6), encoded by ols:Olsu_1384.
- L-Isoleucine + 2-Oxoglutarate <=> 3MOP + L-Glutamate in the cytosol. Isoleucine Transaminase (EC 2.6.1.42), encoded by ols:Olsu_1384.
- L-Leucine + 2-Oxoglutarate <=> 4MOP + L-Glutamate in the cytosol. BRANCHED-CHAINAMINOTRANSFERLEU-RXN (EC 2.6.1.42, 2.6.1.6, 2.6.1.67), encoded by ols:Olsu_1384.
- (2R)-3-hydroxy-2-methylpropanoate + NAD <=> (2S)-2-methyl-3-oxopropanoate + NADH + H+ in the cytosol. 3-Hydroxy-2-methylpropanoate:NAD+ oxidoreductase (EC 1.1.1.31, 1.1.1.35), encoded by ols:Olsu_1431.
- 3-Oxo-2-methylpropanoate + H2O + NAD <=> Methylmalonate + NADH + 2 H+ in the cytosol. (S)-Methylmalonate semialdehyde:NAD+ oxidoreductase (EC 1.2.1.3), encoded by cbac:JI75_06690.

Genes: ols:Olsu_1384, ols:Olsu_1431, cbac:JI75_06690